Methylglyoxal Metabolism in an organism or community that the file does not name
Subsystem of SRR9275463.asm1 (Gibbons-Lab/2021_microbiome_course_data), a genome-scale metabolic model of an organism or community that the file does not name. It holds 4 reactions and 9 genes.
The model file names no subsystems; reactions are grouped by the subsystem or pathway that their identifiers have in BiGG, VMH, KEGG or MetaCyc, so a group may be only a fragment of its pathway.

1. Methylglyoxal synthase, EC 4.2.3.3
   Dihydroxyacetone phosphate → Methylglyoxal + Phosphate  (cytosol)
   Genes: k141_83_14 (can also be spontaneous)

2. Aldose reductase (methylglyoxal), EC 1.1.1.-
   H+ + Methylglyoxal + NADPH → Acetol cytosol + NADP+  (cytosol)
   Genes: k141_2_1 or k141_35_41 or k141_35_8 or k141_42_133 or k141_54_188 or k141_54_190 or k141_71_51

3. D-Lactaldehyde:NAD+ 1-oxidoreductase, EC 1.1.1.78, 1.1.1.79
   H+ + Methylglyoxal + NADH → D-Lactaldehyde + NAD+  (cytosol)
   Genes: k141_2_1 or k141_42_133

4. Lacaldehyde reductase (R-propane-1,2-diol forming), EC 1.1.1.77
   H+ + D-Lactaldehyde + NADH ⇌ (R)-Propane-1,2-diol + NAD+  (cytosol)
   Genes: k141_2_1 or k141_71_25